ME_matrix_GlcAer_WT (opencobra/cobratoolbox): Reactions with no subsystem (part 205 of 494)
Organism: an organism or community that the file does not name
61636 reactions.

- 168 EF-G.GTP + 10 EF-Tu.GTP.ala1-tRNA + 2 EF-Tu.GTP.ala2-tRNA + 6 EF-Tu.GTP.arg1-tRNA + 2 EF-Tu.GTP.argW-tRNA + 8 EF-Tu.GTP.asn1-tRNA + 12 EF-Tu.GTP.asp1-tRNA + 6 EF-Tu.GTP.cysT-tRNA + 10 EF-Tu.GTP.gln1-tRNA + 6 EF-Tu.GTP.gln2-tRNA + 22 EF-Tu.GTP.glu1-tRNA + 6 EF-Tu.GTP.gly1-tRNA + 2 EF-Tu.GTP.glyT-tRNA + 2 EF-Tu.GTP.hisR-tRNA + 6 EF-Tu.GTP.ile1-tRNA + 6 EF-Tu.GTP.leu1-tRNA + 2 EF-Tu.GTP.leuU-tRNA + 6 EF-Tu.GTP.leuZ-tRNA + 4 EF-Tu.GTP.lys1-tRNA + 2 EF-Tu.GTP.met1-tRNA + 8 EF-Tu.GTP.phe1-tRNA + 2 EF-Tu.GTP.pro1-tRNA + 4 EF-Tu.GTP.proL-tRNA + 2 EF-Tu.GTP.proM-tRNA + 2 EF-Tu.GTP.ser2-tRNA + 6 EF-Tu.GTP.serV-tRNA + 2 EF-Tu.GTP.thr2-tRNA + 2 EF-Tu.GTP.thr3-tRNA + 2 EF-Tu.GTP.thrU-tRNA + 10 EF-Tu.GTP.trpT-tRNA + 2 EF-Tu.GTP.tyr1-tRNA + 4 EF-Tu.GTP.val1-tRNA + 2 EF-Tu.GTP.val2-tRNA + 840 mg2 + rib_ini_b3280_2 -> rib_70_elo1_b3280_2_cplx. tl_elo_b3280_2_rib1, no gene assigned.
- 166 H2O + rib_70_elo1_b3280_2_cplx -> 166 EF-G.GDP + 166 EF-Tu.GDP + 10 ala1_tRNA + 2 ala2_tRNA + 6 arg1_tRNA + 2 argW_tRNA + 8 asn1_tRNA + 12 asp1_tRNA + 6 cysT_tRNA + 2 fmet_tRNA + 10 gln1_tRNA + 6 gln2_tRNA + 22 glu1_tRNA + 6 gly1_tRNA + 2 glyT_tRNA + 332 H+ + 2 hisR_tRNA + 6 ile1_tRNA + 6 leu1_tRNA + 2 leuU_tRNA + 6 leuZ_tRNA + 4 lys1_tRNA + 2 met1_tRNA + 840 mg2 + 8 phe1_tRNA + 332 Phosphate + 2 pro1_tRNA + 2 proL_tRNA + 2 proM_tRNA + rib_70_elo2_b3280_2_cplx + 2 ser2_tRNA + 6 serV_tRNA + 2 thr2_tRNA + 2 thr3_tRNA + 2 thrU_tRNA + 10 trpT_tRNA + 2 tyr1_tRNA + 4 val1_tRNA + 2 val2_tRNA. tl_elo_b3280_2_rib2, no gene assigned.
- 420 EF-G.GTP + 25 EF-Tu.GTP.ala1-tRNA + 5 EF-Tu.GTP.ala2-tRNA + 15 EF-Tu.GTP.arg1-tRNA + 5 EF-Tu.GTP.argW-tRNA + 20 EF-Tu.GTP.asn1-tRNA + 30 EF-Tu.GTP.asp1-tRNA + 15 EF-Tu.GTP.cysT-tRNA + 25 EF-Tu.GTP.gln1-tRNA + 15 EF-Tu.GTP.gln2-tRNA + 55 EF-Tu.GTP.glu1-tRNA + 15 EF-Tu.GTP.gly1-tRNA + 5 EF-Tu.GTP.glyT-tRNA + 5 EF-Tu.GTP.hisR-tRNA + 15 EF-Tu.GTP.ile1-tRNA + 15 EF-Tu.GTP.leu1-tRNA + 5 EF-Tu.GTP.leuU-tRNA + 15 EF-Tu.GTP.leuZ-tRNA + 10 EF-Tu.GTP.lys1-tRNA + 5 EF-Tu.GTP.met1-tRNA + 20 EF-Tu.GTP.phe1-tRNA + 5 EF-Tu.GTP.pro1-tRNA + 10 EF-Tu.GTP.proL-tRNA + 5 EF-Tu.GTP.proM-tRNA + 5 EF-Tu.GTP.ser2-tRNA + 15 EF-Tu.GTP.serV-tRNA + 5 EF-Tu.GTP.thr2-tRNA + 5 EF-Tu.GTP.thr3-tRNA + 5 EF-Tu.GTP.thrU-tRNA + 25 EF-Tu.GTP.trpT-tRNA + 5 EF-Tu.GTP.tyr1-tRNA + 10 EF-Tu.GTP.val1-tRNA + 5 EF-Tu.GTP.val2-tRNA + 2100 mg2 + rib_ini_b3280_5 -> rib_70_elo1_b3280_5_cplx. tl_elo_b3280_5_rib1, no gene assigned.
- 415 H2O + rib_70_elo1_b3280_5_cplx -> 415 EF-G.GDP + 415 EF-Tu.GDP + 25 ala1_tRNA + 5 ala2_tRNA + 15 arg1_tRNA + 5 argW_tRNA + 20 asn1_tRNA + 30 asp1_tRNA + 15 cysT_tRNA + 5 fmet_tRNA + 25 gln1_tRNA + 15 gln2_tRNA + 55 glu1_tRNA + 15 gly1_tRNA + 5 glyT_tRNA + 830 H+ + 5 hisR_tRNA + 15 ile1_tRNA + 15 leu1_tRNA + 5 leuU_tRNA + 15 leuZ_tRNA + 10 lys1_tRNA + 5 met1_tRNA + 2100 mg2 + 20 phe1_tRNA + 830 Phosphate + 5 pro1_tRNA + 5 proL_tRNA + 5 proM_tRNA + rib_70_elo2_b3280_5_cplx + 5 ser2_tRNA + 15 serV_tRNA + 5 thr2_tRNA + 5 thr3_tRNA + 5 thrU_tRNA + 25 trpT_tRNA + 5 tyr1_tRNA + 10 val1_tRNA + 5 val2_tRNA. tl_elo_b3280_5_rib2, no gene assigned.
- 4336 EF-G.GTP + 432 EF-Tu.GTP.ala1-tRNA + 48 EF-Tu.GTP.ala2-tRNA + 144 EF-Tu.GTP.arg1-tRNA + 16 EF-Tu.GTP.argU-tRNA + 48 EF-Tu.GTP.argX-tRNA + 176 EF-Tu.GTP.asn1-tRNA + 208 EF-Tu.GTP.asp1-tRNA + 48 EF-Tu.GTP.cysT-tRNA + 112 EF-Tu.GTP.gln1-tRNA + 48 EF-Tu.GTP.gln2-tRNA + 272 EF-Tu.GTP.glu1-tRNA + 320 EF-Tu.GTP.gly1-tRNA + 64 EF-Tu.GTP.glyT-tRNA + 16 EF-Tu.GTP.glyU-tRNA + 128 EF-Tu.GTP.hisR-tRNA + 240 EF-Tu.GTP.ile1-tRNA + 48 EF-Tu.GTP.ile2-tRNA + 208 EF-Tu.GTP.leu1-tRNA + 128 EF-Tu.GTP.leu2-tRNA + 144 EF-Tu.GTP.leuU-tRNA + 16 EF-Tu.GTP.leuW-tRNA + 64 EF-Tu.GTP.leuZ-tRNA + 128 EF-Tu.GTP.lys1-tRNA + 64 EF-Tu.GTP.met1-tRNA + 224 EF-Tu.GTP.phe1-tRNA + 48 EF-Tu.GTP.pro1-tRNA + 64 EF-Tu.GTP.pro2-tRNA + 32 EF-Tu.GTP.proL-tRNA + 64 EF-Tu.GTP.proM-tRNA + 64 EF-Tu.GTP.ser1-tRNA + 32 EF-Tu.GTP.ser2-tRNA + 32 EF-Tu.GTP.ser3-tRNA + 32 EF-Tu.GTP.serT-tRNA + 112 EF-Tu.GTP.serV-tRNA + 48 EF-Tu.GTP.thr1-tRNA + 64 EF-Tu.GTP.thr2-tRNA + 32 EF-Tu.GTP.thr3-tRNA + 48 EF-Tu.GTP.thrU-tRNA + 32 EF-Tu.GTP.trpT-tRNA + 80 EF-Tu.GTP.tyr1-tRNA + 144 EF-Tu.GTP.val1-tRNA + 64 EF-Tu.GTP.val3-tRNA + 21680 mg2 + rib_ini_b3281_16 -> rib_70_elo1_b3281_16_cplx. tl_elo_b3281_16_rib1, no gene assigned.
- 4320 H2O + rib_70_elo1_b3281_16_cplx -> 4320 EF-G.GDP + 4320 EF-Tu.GDP + 416 ala1_tRNA + 48 ala2_tRNA + 144 arg1_tRNA + 16 argU_tRNA + 48 argX_tRNA + 176 asn1_tRNA + 208 asp1_tRNA + 48 cysT_tRNA + 16 fmet_tRNA + 112 gln1_tRNA + 48 gln2_tRNA + 272 glu1_tRNA + 320 gly1_tRNA + 64 glyT_tRNA + 16 glyU_tRNA + 8640 H+ + 128 hisR_tRNA + 240 ile1_tRNA + 48 ile2_tRNA + 208 leu1_tRNA + 128 leu2_tRNA + 144 leuU_tRNA + 16 leuW_tRNA + 64 leuZ_tRNA + 128 lys1_tRNA + 64 met1_tRNA + 21680 mg2 + 224 phe1_tRNA + 8640 Phosphate + 48 pro1_tRNA + 64 pro2_tRNA + 32 proL_tRNA + 64 proM_tRNA + rib_70_elo2_b3281_16_cplx + 64 ser1_tRNA + 32 ser2_tRNA + 32 ser3_tRNA + 32 serT_tRNA + 112 serV_tRNA + 48 thr1_tRNA + 64 thr2_tRNA + 32 thr3_tRNA + 48 thrU_tRNA + 32 trpT_tRNA + 80 tyr1_tRNA + 144 val1_tRNA + 64 val3_tRNA. tl_elo_b3281_16_rib2, no gene assigned.
- 271 EF-G.GTP + 27 EF-Tu.GTP.ala1-tRNA + 3 EF-Tu.GTP.ala2-tRNA + 9 EF-Tu.GTP.arg1-tRNA + EF-Tu.GTP.argU-tRNA + 3 EF-Tu.GTP.argX-tRNA + 11 EF-Tu.GTP.asn1-tRNA + 13 EF-Tu.GTP.asp1-tRNA + 3 EF-Tu.GTP.cysT-tRNA + 7 EF-Tu.GTP.gln1-tRNA + 3 EF-Tu.GTP.gln2-tRNA + 17 EF-Tu.GTP.glu1-tRNA + 20 EF-Tu.GTP.gly1-tRNA + 4 EF-Tu.GTP.glyT-tRNA + EF-Tu.GTP.glyU-tRNA + 8 EF-Tu.GTP.hisR-tRNA + 15 EF-Tu.GTP.ile1-tRNA + 3 EF-Tu.GTP.ile2-tRNA + 13 EF-Tu.GTP.leu1-tRNA + 8 EF-Tu.GTP.leu2-tRNA + 9 EF-Tu.GTP.leuU-tRNA + EF-Tu.GTP.leuW-tRNA + 4 EF-Tu.GTP.leuZ-tRNA + 8 EF-Tu.GTP.lys1-tRNA + 4 EF-Tu.GTP.met1-tRNA + 14 EF-Tu.GTP.phe1-tRNA + 3 EF-Tu.GTP.pro1-tRNA + 4 EF-Tu.GTP.pro2-tRNA + 2 EF-Tu.GTP.proL-tRNA + 4 EF-Tu.GTP.proM-tRNA + 4 EF-Tu.GTP.ser1-tRNA + 2 EF-Tu.GTP.ser2-tRNA + 2 EF-Tu.GTP.ser3-tRNA + 2 EF-Tu.GTP.serT-tRNA + 7 EF-Tu.GTP.serV-tRNA + 3 EF-Tu.GTP.thr1-tRNA + 4 EF-Tu.GTP.thr2-tRNA + 2 EF-Tu.GTP.thr3-tRNA + 3 EF-Tu.GTP.thrU-tRNA + 2 EF-Tu.GTP.trpT-tRNA + 5 EF-Tu.GTP.tyr1-tRNA + 9 EF-Tu.GTP.val1-tRNA + 4 EF-Tu.GTP.val3-tRNA + 1355 mg2 + rib_ini_b3281_1 -> rib_70_elo1_b3281_1_cplx. tl_elo_b3281_1_rib1, no gene assigned.
- 270 H2O + rib_70_elo1_b3281_1_cplx -> 270 EF-G.GDP + 270 EF-Tu.GDP + 26 ala1_tRNA + 3 ala2_tRNA + 9 arg1_tRNA + argU_tRNA + 3 argX_tRNA + 11 asn1_tRNA + 13 asp1_tRNA + 3 cysT_tRNA + fmet_tRNA + 7 gln1_tRNA + 3 gln2_tRNA + 17 glu1_tRNA + 20 gly1_tRNA + 4 glyT_tRNA + glyU_tRNA + 540 H+ + 8 hisR_tRNA + 15 ile1_tRNA + 3 ile2_tRNA + 13 leu1_tRNA + 8 leu2_tRNA + 9 leuU_tRNA + leuW_tRNA + 4 leuZ_tRNA + 8 lys1_tRNA + 4 met1_tRNA + 1355 mg2 + 14 phe1_tRNA + 540 Phosphate + 3 pro1_tRNA + 4 pro2_tRNA + 2 proL_tRNA + 4 proM_tRNA + rib_70_elo2_b3281_1_cplx + 4 ser1_tRNA + 2 ser2_tRNA + 2 ser3_tRNA + 2 serT_tRNA + 7 serV_tRNA + 3 thr1_tRNA + 4 thr2_tRNA + 2 thr3_tRNA + 3 thrU_tRNA + 2 trpT_tRNA + 5 tyr1_tRNA + 9 val1_tRNA + 4 val3_tRNA. tl_elo_b3281_1_rib2, no gene assigned.
- 2168 EF-G.GTP + 216 EF-Tu.GTP.ala1-tRNA + 24 EF-Tu.GTP.ala2-tRNA + 72 EF-Tu.GTP.arg1-tRNA + 8 EF-Tu.GTP.argU-tRNA + 24 EF-Tu.GTP.argX-tRNA + 88 EF-Tu.GTP.asn1-tRNA + 104 EF-Tu.GTP.asp1-tRNA + 24 EF-Tu.GTP.cysT-tRNA + 56 EF-Tu.GTP.gln1-tRNA + 24 EF-Tu.GTP.gln2-tRNA + 136 EF-Tu.GTP.glu1-tRNA + 160 EF-Tu.GTP.gly1-tRNA + 32 EF-Tu.GTP.glyT-tRNA + 8 EF-Tu.GTP.glyU-tRNA + 64 EF-Tu.GTP.hisR-tRNA + 120 EF-Tu.GTP.ile1-tRNA + 24 EF-Tu.GTP.ile2-tRNA + 104 EF-Tu.GTP.leu1-tRNA + 64 EF-Tu.GTP.leu2-tRNA + 72 EF-Tu.GTP.leuU-tRNA + 8 EF-Tu.GTP.leuW-tRNA + 32 EF-Tu.GTP.leuZ-tRNA + 64 EF-Tu.GTP.lys1-tRNA + 32 EF-Tu.GTP.met1-tRNA + 112 EF-Tu.GTP.phe1-tRNA + 24 EF-Tu.GTP.pro1-tRNA + 32 EF-Tu.GTP.pro2-tRNA + 16 EF-Tu.GTP.proL-tRNA + 32 EF-Tu.GTP.proM-tRNA + 32 EF-Tu.GTP.ser1-tRNA + 16 EF-Tu.GTP.ser2-tRNA + 16 EF-Tu.GTP.ser3-tRNA + 16 EF-Tu.GTP.serT-tRNA + 56 EF-Tu.GTP.serV-tRNA + 24 EF-Tu.GTP.thr1-tRNA + 32 EF-Tu.GTP.thr2-tRNA + 16 EF-Tu.GTP.thr3-tRNA + 24 EF-Tu.GTP.thrU-tRNA + 16 EF-Tu.GTP.trpT-tRNA + 40 EF-Tu.GTP.tyr1-tRNA + 72 EF-Tu.GTP.val1-tRNA + 32 EF-Tu.GTP.val3-tRNA + 10840 mg2 + rib_ini_b3281_8 -> rib_70_elo1_b3281_8_cplx. tl_elo_b3281_8_rib1, no gene assigned.
- 2160 H2O + rib_70_elo1_b3281_8_cplx -> 2160 EF-G.GDP + 2160 EF-Tu.GDP + 208 ala1_tRNA + 24 ala2_tRNA + 72 arg1_tRNA + 8 argU_tRNA + 24 argX_tRNA + 88 asn1_tRNA + 104 asp1_tRNA + 24 cysT_tRNA + 8 fmet_tRNA + 56 gln1_tRNA + 24 gln2_tRNA + 136 glu1_tRNA + 160 gly1_tRNA + 32 glyT_tRNA + 8 glyU_tRNA + 4320 H+ + 64 hisR_tRNA + 120 ile1_tRNA + 24 ile2_tRNA + 104 leu1_tRNA + 64 leu2_tRNA + 72 leuU_tRNA + 8 leuW_tRNA + 32 leuZ_tRNA + 64 lys1_tRNA + 32 met1_tRNA + 10840 mg2 + 112 phe1_tRNA + 4320 Phosphate + 24 pro1_tRNA + 32 pro2_tRNA + 16 proL_tRNA + 32 proM_tRNA + rib_70_elo2_b3281_8_cplx + 32 ser1_tRNA + 16 ser2_tRNA + 16 ser3_tRNA + 16 serT_tRNA + 56 serV_tRNA + 24 thr1_tRNA + 32 thr2_tRNA + 16 thr3_tRNA + 24 thrU_tRNA + 16 trpT_tRNA + 40 tyr1_tRNA + 72 val1_tRNA + 32 val3_tRNA. tl_elo_b3281_8_rib2, no gene assigned.
- 2079 EF-G.GTP + 165 EF-Tu.GTP.ala1-tRNA + 44 EF-Tu.GTP.ala2-tRNA + 143 EF-Tu.GTP.arg1-tRNA + 11 EF-Tu.GTP.argU-tRNA + 77 EF-Tu.GTP.asn1-tRNA + 132 EF-Tu.GTP.asp1-tRNA + 33 EF-Tu.GTP.cysT-tRNA + 55 EF-Tu.GTP.gln1-tRNA + 22 EF-Tu.GTP.gln2-tRNA + 121 EF-Tu.GTP.glu1-tRNA + 77 EF-Tu.GTP.gly1-tRNA + 11 EF-Tu.GTP.glyT-tRNA + 55 EF-Tu.GTP.glyU-tRNA + 11 EF-Tu.GTP.hisR-tRNA + 77 EF-Tu.GTP.ile1-tRNA + 11 EF-Tu.GTP.ile2-tRNA + 66 EF-Tu.GTP.leu1-tRNA + 77 EF-Tu.GTP.leu2-tRNA + 33 EF-Tu.GTP.leuU-tRNA + 33 EF-Tu.GTP.leuZ-tRNA + 44 EF-Tu.GTP.lys1-tRNA + 22 EF-Tu.GTP.met1-tRNA + 88 EF-Tu.GTP.phe1-tRNA + 55 EF-Tu.GTP.pro1-tRNA + 66 EF-Tu.GTP.pro2-tRNA + 22 EF-Tu.GTP.proL-tRNA + 33 EF-Tu.GTP.proM-tRNA + 11 EF-Tu.GTP.ser1-tRNA + 11 EF-Tu.GTP.ser2-tRNA + 11 EF-Tu.GTP.ser3-tRNA + 11 EF-Tu.GTP.serT-tRNA + 33 EF-Tu.GTP.serV-tRNA + 55 EF-Tu.GTP.thr1-tRNA + 11 EF-Tu.GTP.thr2-tRNA + 44 EF-Tu.GTP.thr3-tRNA + 44 EF-Tu.GTP.thrU-tRNA + 22 EF-Tu.GTP.trpT-tRNA + 44 EF-Tu.GTP.tyr1-tRNA + 66 EF-Tu.GTP.val1-tRNA + 44 EF-Tu.GTP.val2-tRNA + 88 EF-Tu.GTP.val3-tRNA + 10395 mg2 + rib_ini_b3282_11 -> rib_70_elo1_b3282_11_cplx. tl_elo_b3282_11_rib1, no gene assigned.
- 2068 H2O + rib_70_elo1_b3282_11_cplx -> 2068 EF-G.GDP + 2068 EF-Tu.GDP + 165 ala1_tRNA + 44 ala2_tRNA + 143 arg1_tRNA + 11 argU_tRNA + 77 asn1_tRNA + 132 asp1_tRNA + 33 cysT_tRNA + 11 fmet_tRNA + 55 gln1_tRNA + 22 gln2_tRNA + 121 glu1_tRNA + 77 gly1_tRNA + 11 glyT_tRNA + 44 glyU_tRNA + 4136 H+ + 11 hisR_tRNA + 77 ile1_tRNA + 11 ile2_tRNA + 66 leu1_tRNA + 77 leu2_tRNA + 33 leuU_tRNA + 33 leuZ_tRNA + 44 lys1_tRNA + 22 met1_tRNA + 10395 mg2 + 88 phe1_tRNA + 4136 Phosphate + 55 pro1_tRNA + 66 pro2_tRNA + 22 proL_tRNA + 33 proM_tRNA + rib_70_elo2_b3282_11_cplx + 11 ser1_tRNA + 11 ser2_tRNA + 11 ser3_tRNA + 11 serT_tRNA + 33 serV_tRNA + 55 thr1_tRNA + 11 thr2_tRNA + 44 thr3_tRNA + 44 thrU_tRNA + 22 trpT_tRNA + 44 tyr1_tRNA + 66 val1_tRNA + 44 val2_tRNA + 88 val3_tRNA. tl_elo_b3282_11_rib2, no gene assigned.
- 189 EF-G.GTP + 15 EF-Tu.GTP.ala1-tRNA + 4 EF-Tu.GTP.ala2-tRNA + 13 EF-Tu.GTP.arg1-tRNA + EF-Tu.GTP.argU-tRNA + 7 EF-Tu.GTP.asn1-tRNA + 12 EF-Tu.GTP.asp1-tRNA + 3 EF-Tu.GTP.cysT-tRNA + 5 EF-Tu.GTP.gln1-tRNA + 2 EF-Tu.GTP.gln2-tRNA + 11 EF-Tu.GTP.glu1-tRNA + 7 EF-Tu.GTP.gly1-tRNA + EF-Tu.GTP.glyT-tRNA + 5 EF-Tu.GTP.glyU-tRNA + EF-Tu.GTP.hisR-tRNA + 7 EF-Tu.GTP.ile1-tRNA + EF-Tu.GTP.ile2-tRNA + 6 EF-Tu.GTP.leu1-tRNA + 7 EF-Tu.GTP.leu2-tRNA + 3 EF-Tu.GTP.leuU-tRNA + 3 EF-Tu.GTP.leuZ-tRNA + 4 EF-Tu.GTP.lys1-tRNA + 2 EF-Tu.GTP.met1-tRNA + 8 EF-Tu.GTP.phe1-tRNA + 5 EF-Tu.GTP.pro1-tRNA + 6 EF-Tu.GTP.pro2-tRNA + 2 EF-Tu.GTP.proL-tRNA + 3 EF-Tu.GTP.proM-tRNA + EF-Tu.GTP.ser1-tRNA + EF-Tu.GTP.ser2-tRNA + EF-Tu.GTP.ser3-tRNA + EF-Tu.GTP.serT-tRNA + 3 EF-Tu.GTP.serV-tRNA + 5 EF-Tu.GTP.thr1-tRNA + EF-Tu.GTP.thr2-tRNA + 4 EF-Tu.GTP.thr3-tRNA + 4 EF-Tu.GTP.thrU-tRNA + 2 EF-Tu.GTP.trpT-tRNA + 4 EF-Tu.GTP.tyr1-tRNA + 6 EF-Tu.GTP.val1-tRNA + 4 EF-Tu.GTP.val2-tRNA + 8 EF-Tu.GTP.val3-tRNA + 945 mg2 + rib_ini_b3282_1 -> rib_70_elo1_b3282_1_cplx. tl_elo_b3282_1_rib1, no gene assigned.
- 188 H2O + rib_70_elo1_b3282_1_cplx -> 188 EF-G.GDP + 188 EF-Tu.GDP + 15 ala1_tRNA + 4 ala2_tRNA + 13 arg1_tRNA + argU_tRNA + 7 asn1_tRNA + 12 asp1_tRNA + 3 cysT_tRNA + fmet_tRNA + 5 gln1_tRNA + 2 gln2_tRNA + 11 glu1_tRNA + 7 gly1_tRNA + glyT_tRNA + 4 glyU_tRNA + 376 H+ + hisR_tRNA + 7 ile1_tRNA + ile2_tRNA + 6 leu1_tRNA + 7 leu2_tRNA + 3 leuU_tRNA + 3 leuZ_tRNA + 4 lys1_tRNA + 2 met1_tRNA + 945 mg2 + 8 phe1_tRNA + 376 Phosphate + 5 pro1_tRNA + 6 pro2_tRNA + 2 proL_tRNA + 3 proM_tRNA + rib_70_elo2_b3282_1_cplx + ser1_tRNA + ser2_tRNA + ser3_tRNA + serT_tRNA + 3 serV_tRNA + 5 thr1_tRNA + thr2_tRNA + 4 thr3_tRNA + 4 thrU_tRNA + 2 trpT_tRNA + 4 tyr1_tRNA + 6 val1_tRNA + 4 val2_tRNA + 8 val3_tRNA. tl_elo_b3282_1_rib2, no gene assigned.
- 945 EF-G.GTP + 75 EF-Tu.GTP.ala1-tRNA + 20 EF-Tu.GTP.ala2-tRNA + 65 EF-Tu.GTP.arg1-tRNA + 5 EF-Tu.GTP.argU-tRNA + 35 EF-Tu.GTP.asn1-tRNA + 60 EF-Tu.GTP.asp1-tRNA + 15 EF-Tu.GTP.cysT-tRNA + 25 EF-Tu.GTP.gln1-tRNA + 10 EF-Tu.GTP.gln2-tRNA + 55 EF-Tu.GTP.glu1-tRNA + 35 EF-Tu.GTP.gly1-tRNA + 5 EF-Tu.GTP.glyT-tRNA + 25 EF-Tu.GTP.glyU-tRNA + 5 EF-Tu.GTP.hisR-tRNA + 35 EF-Tu.GTP.ile1-tRNA + 5 EF-Tu.GTP.ile2-tRNA + 30 EF-Tu.GTP.leu1-tRNA + 35 EF-Tu.GTP.leu2-tRNA + 15 EF-Tu.GTP.leuU-tRNA + 15 EF-Tu.GTP.leuZ-tRNA + 20 EF-Tu.GTP.lys1-tRNA + 10 EF-Tu.GTP.met1-tRNA + 40 EF-Tu.GTP.phe1-tRNA + 25 EF-Tu.GTP.pro1-tRNA + 30 EF-Tu.GTP.pro2-tRNA + 10 EF-Tu.GTP.proL-tRNA + 15 EF-Tu.GTP.proM-tRNA + 5 EF-Tu.GTP.ser1-tRNA + 5 EF-Tu.GTP.ser2-tRNA + 5 EF-Tu.GTP.ser3-tRNA + 5 EF-Tu.GTP.serT-tRNA + 15 EF-Tu.GTP.serV-tRNA + 25 EF-Tu.GTP.thr1-tRNA + 5 EF-Tu.GTP.thr2-tRNA + 20 EF-Tu.GTP.thr3-tRNA + 20 EF-Tu.GTP.thrU-tRNA + 10 EF-Tu.GTP.trpT-tRNA + 20 EF-Tu.GTP.tyr1-tRNA + 30 EF-Tu.GTP.val1-tRNA + 20 EF-Tu.GTP.val2-tRNA + 40 EF-Tu.GTP.val3-tRNA + 4725 mg2 + rib_ini_b3282_5 -> rib_70_elo1_b3282_5_cplx. tl_elo_b3282_5_rib1, no gene assigned.
- 940 H2O + rib_70_elo1_b3282_5_cplx -> 940 EF-G.GDP + 940 EF-Tu.GDP + 75 ala1_tRNA + 20 ala2_tRNA + 65 arg1_tRNA + 5 argU_tRNA + 35 asn1_tRNA + 60 asp1_tRNA + 15 cysT_tRNA + 5 fmet_tRNA + 25 gln1_tRNA + 10 gln2_tRNA + 55 glu1_tRNA + 35 gly1_tRNA + 5 glyT_tRNA + 20 glyU_tRNA + 1880 H+ + 5 hisR_tRNA + 35 ile1_tRNA + 5 ile2_tRNA + 30 leu1_tRNA + 35 leu2_tRNA + 15 leuU_tRNA + 15 leuZ_tRNA + 20 lys1_tRNA + 10 met1_tRNA + 4725 mg2 + 40 phe1_tRNA + 1880 Phosphate + 25 pro1_tRNA + 30 pro2_tRNA + 10 proL_tRNA + 15 proM_tRNA + rib_70_elo2_b3282_5_cplx + 5 ser1_tRNA + 5 ser2_tRNA + 5 ser3_tRNA + 5 serT_tRNA + 15 serV_tRNA + 25 thr1_tRNA + 5 thr2_tRNA + 20 thr3_tRNA + 20 thrU_tRNA + 10 trpT_tRNA + 20 tyr1_tRNA + 30 val1_tRNA + 20 val2_tRNA + 40 val3_tRNA. tl_elo_b3282_5_rib2, no gene assigned.
- 1790 EF-G.GTP + 110 EF-Tu.GTP.ala1-tRNA + 20 EF-Tu.GTP.ala2-tRNA + 90 EF-Tu.GTP.arg1-tRNA + 10 EF-Tu.GTP.argX-tRNA + 50 EF-Tu.GTP.asn1-tRNA + 50 EF-Tu.GTP.asp1-tRNA + 160 EF-Tu.GTP.cysT-tRNA + 50 EF-Tu.GTP.gln1-tRNA + 30 EF-Tu.GTP.gln2-tRNA + 120 EF-Tu.GTP.glu1-tRNA + 70 EF-Tu.GTP.gly1-tRNA + 50 EF-Tu.GTP.glyT-tRNA + 30 EF-Tu.GTP.glyU-tRNA + 70 EF-Tu.GTP.hisR-tRNA + 80 EF-Tu.GTP.ile1-tRNA + 10 EF-Tu.GTP.ile2-tRNA + 60 EF-Tu.GTP.leu1-tRNA + 30 EF-Tu.GTP.leuU-tRNA + 10 EF-Tu.GTP.leuW-tRNA + 10 EF-Tu.GTP.leuZ-tRNA + 130 EF-Tu.GTP.lys1-tRNA + 10 EF-Tu.GTP.met1-tRNA + 80 EF-Tu.GTP.phe1-tRNA + 60 EF-Tu.GTP.pro1-tRNA + 40 EF-Tu.GTP.pro2-tRNA + 20 EF-Tu.GTP.proL-tRNA + 10 EF-Tu.GTP.proM-tRNA + 30 EF-Tu.GTP.ser1-tRNA + 20 EF-Tu.GTP.ser2-tRNA + 10 EF-Tu.GTP.ser3-tRNA + 30 EF-Tu.GTP.serT-tRNA + 10 EF-Tu.GTP.serV-tRNA + 20 EF-Tu.GTP.thr1-tRNA + 20 EF-Tu.GTP.thr3-tRNA + 30 EF-Tu.GTP.thrU-tRNA + 60 EF-Tu.GTP.tyr1-tRNA + 30 EF-Tu.GTP.val1-tRNA + 30 EF-Tu.GTP.val2-tRNA + 40 EF-Tu.GTP.val3-tRNA + 8950 mg2 + rib_ini_b3283_10 -> rib_70_elo1_b3283_10_cplx. tl_elo_b3283_10_rib1, no gene assigned.
- 1780 H2O + rib_70_elo1_b3283_10_cplx -> 1780 EF-G.GDP + 1780 EF-Tu.GDP + 110 ala1_tRNA + 20 ala2_tRNA + 90 arg1_tRNA + 10 argX_tRNA + 50 asn1_tRNA + 50 asp1_tRNA + 160 cysT_tRNA + 10 fmet_tRNA + 50 gln1_tRNA + 30 gln2_tRNA + 110 glu1_tRNA + 70 gly1_tRNA + 50 glyT_tRNA + 30 glyU_tRNA + 3560 H+ + 70 hisR_tRNA + 80 ile1_tRNA + 10 ile2_tRNA + 60 leu1_tRNA + 30 leuU_tRNA + 10 leuW_tRNA + 10 leuZ_tRNA + 130 lys1_tRNA + 10 met1_tRNA + 8950 mg2 + 80 phe1_tRNA + 3560 Phosphate + 60 pro1_tRNA + 40 pro2_tRNA + 20 proL_tRNA + 10 proM_tRNA + rib_70_elo2_b3283_10_cplx + 30 ser1_tRNA + 20 ser2_tRNA + 10 ser3_tRNA + 30 serT_tRNA + 10 serV_tRNA + 20 thr1_tRNA + 20 thr3_tRNA + 30 thrU_tRNA + 60 tyr1_tRNA + 30 val1_tRNA + 30 val2_tRNA + 40 val3_tRNA. tl_elo_b3283_10_rib2, no gene assigned.
- 179 EF-G.GTP + 11 EF-Tu.GTP.ala1-tRNA + 2 EF-Tu.GTP.ala2-tRNA + 9 EF-Tu.GTP.arg1-tRNA + EF-Tu.GTP.argX-tRNA + 5 EF-Tu.GTP.asn1-tRNA + 5 EF-Tu.GTP.asp1-tRNA + 16 EF-Tu.GTP.cysT-tRNA + 5 EF-Tu.GTP.gln1-tRNA + 3 EF-Tu.GTP.gln2-tRNA + 12 EF-Tu.GTP.glu1-tRNA + 7 EF-Tu.GTP.gly1-tRNA + 5 EF-Tu.GTP.glyT-tRNA + 3 EF-Tu.GTP.glyU-tRNA + 7 EF-Tu.GTP.hisR-tRNA + 8 EF-Tu.GTP.ile1-tRNA + EF-Tu.GTP.ile2-tRNA + 6 EF-Tu.GTP.leu1-tRNA + 3 EF-Tu.GTP.leuU-tRNA + EF-Tu.GTP.leuW-tRNA + EF-Tu.GTP.leuZ-tRNA + 13 EF-Tu.GTP.lys1-tRNA + EF-Tu.GTP.met1-tRNA + 8 EF-Tu.GTP.phe1-tRNA + 6 EF-Tu.GTP.pro1-tRNA + 4 EF-Tu.GTP.pro2-tRNA + 2 EF-Tu.GTP.proL-tRNA + EF-Tu.GTP.proM-tRNA + 3 EF-Tu.GTP.ser1-tRNA + 2 EF-Tu.GTP.ser2-tRNA + EF-Tu.GTP.ser3-tRNA + 3 EF-Tu.GTP.serT-tRNA + EF-Tu.GTP.serV-tRNA + 2 EF-Tu.GTP.thr1-tRNA + 2 EF-Tu.GTP.thr3-tRNA + 3 EF-Tu.GTP.thrU-tRNA + 6 EF-Tu.GTP.tyr1-tRNA + 3 EF-Tu.GTP.val1-tRNA + 3 EF-Tu.GTP.val2-tRNA + 4 EF-Tu.GTP.val3-tRNA + 895 mg2 + rib_ini_b3283_1 -> rib_70_elo1_b3283_1_cplx. tl_elo_b3283_1_rib1, no gene assigned.
- 178 H2O + rib_70_elo1_b3283_1_cplx -> 178 EF-G.GDP + 178 EF-Tu.GDP + 11 ala1_tRNA + 2 ala2_tRNA + 9 arg1_tRNA + argX_tRNA + 5 asn1_tRNA + 5 asp1_tRNA + 16 cysT_tRNA + fmet_tRNA + 5 gln1_tRNA + 3 gln2_tRNA + 11 glu1_tRNA + 7 gly1_tRNA + 5 glyT_tRNA + 3 glyU_tRNA + 356 H+ + 7 hisR_tRNA + 8 ile1_tRNA + ile2_tRNA + 6 leu1_tRNA + 3 leuU_tRNA + leuW_tRNA + leuZ_tRNA + 13 lys1_tRNA + met1_tRNA + 895 mg2 + 8 phe1_tRNA + 356 Phosphate + 6 pro1_tRNA + 4 pro2_tRNA + 2 proL_tRNA + proM_tRNA + rib_70_elo2_b3283_1_cplx + 3 ser1_tRNA + 2 ser2_tRNA + ser3_tRNA + 3 serT_tRNA + serV_tRNA + 2 thr1_tRNA + 2 thr3_tRNA + 3 thrU_tRNA + 6 tyr1_tRNA + 3 val1_tRNA + 3 val2_tRNA + 4 val3_tRNA. tl_elo_b3283_1_rib2, no gene assigned.
- 895 EF-G.GTP + 55 EF-Tu.GTP.ala1-tRNA + 10 EF-Tu.GTP.ala2-tRNA + 45 EF-Tu.GTP.arg1-tRNA + 5 EF-Tu.GTP.argX-tRNA + 25 EF-Tu.GTP.asn1-tRNA + 25 EF-Tu.GTP.asp1-tRNA + 80 EF-Tu.GTP.cysT-tRNA + 25 EF-Tu.GTP.gln1-tRNA + 15 EF-Tu.GTP.gln2-tRNA + 60 EF-Tu.GTP.glu1-tRNA + 35 EF-Tu.GTP.gly1-tRNA + 25 EF-Tu.GTP.glyT-tRNA + 15 EF-Tu.GTP.glyU-tRNA + 35 EF-Tu.GTP.hisR-tRNA + 40 EF-Tu.GTP.ile1-tRNA + 5 EF-Tu.GTP.ile2-tRNA + 30 EF-Tu.GTP.leu1-tRNA + 15 EF-Tu.GTP.leuU-tRNA + 5 EF-Tu.GTP.leuW-tRNA + 5 EF-Tu.GTP.leuZ-tRNA + 65 EF-Tu.GTP.lys1-tRNA + 5 EF-Tu.GTP.met1-tRNA + 40 EF-Tu.GTP.phe1-tRNA + 30 EF-Tu.GTP.pro1-tRNA + 20 EF-Tu.GTP.pro2-tRNA + 10 EF-Tu.GTP.proL-tRNA + 5 EF-Tu.GTP.proM-tRNA + 15 EF-Tu.GTP.ser1-tRNA + 10 EF-Tu.GTP.ser2-tRNA + 5 EF-Tu.GTP.ser3-tRNA + 15 EF-Tu.GTP.serT-tRNA + 5 EF-Tu.GTP.serV-tRNA + 10 EF-Tu.GTP.thr1-tRNA + 10 EF-Tu.GTP.thr3-tRNA + 15 EF-Tu.GTP.thrU-tRNA + 30 EF-Tu.GTP.tyr1-tRNA + 15 EF-Tu.GTP.val1-tRNA + 15 EF-Tu.GTP.val2-tRNA + 20 EF-Tu.GTP.val3-tRNA + 4475 mg2 + rib_ini_b3283_5 -> rib_70_elo1_b3283_5_cplx. tl_elo_b3283_5_rib1, no gene assigned.
- 890 H2O + rib_70_elo1_b3283_5_cplx -> 890 EF-G.GDP + 890 EF-Tu.GDP + 55 ala1_tRNA + 10 ala2_tRNA + 45 arg1_tRNA + 5 argX_tRNA + 25 asn1_tRNA + 25 asp1_tRNA + 80 cysT_tRNA + 5 fmet_tRNA + 25 gln1_tRNA + 15 gln2_tRNA + 55 glu1_tRNA + 35 gly1_tRNA + 25 glyT_tRNA + 15 glyU_tRNA + 1780 H+ + 35 hisR_tRNA + 40 ile1_tRNA + 5 ile2_tRNA + 30 leu1_tRNA + 15 leuU_tRNA + 5 leuW_tRNA + 5 leuZ_tRNA + 65 lys1_tRNA + 5 met1_tRNA + 4475 mg2 + 40 phe1_tRNA + 1780 Phosphate + 30 pro1_tRNA + 20 pro2_tRNA + 10 proL_tRNA + 5 proM_tRNA + rib_70_elo2_b3283_5_cplx + 15 ser1_tRNA + 10 ser2_tRNA + 5 ser3_tRNA + 15 serT_tRNA + 5 serV_tRNA + 10 thr1_tRNA + 10 thr3_tRNA + 15 thrU_tRNA + 30 tyr1_tRNA + 15 val1_tRNA + 15 val2_tRNA + 20 val3_tRNA. tl_elo_b3283_5_rib2, no gene assigned.
- 168 EF-G.GTP + 9 EF-Tu.GTP.ala1-tRNA + 3 EF-Tu.GTP.ala2-tRNA + 11 EF-Tu.GTP.arg1-tRNA + 3 EF-Tu.GTP.argX-tRNA + 3 EF-Tu.GTP.asn1-tRNA + 12 EF-Tu.GTP.asp1-tRNA + 2 EF-Tu.GTP.cysT-tRNA + 4 EF-Tu.GTP.gln1-tRNA + 5 EF-Tu.GTP.gln2-tRNA + 20 EF-Tu.GTP.glu1-tRNA + 8 EF-Tu.GTP.gly1-tRNA + 4 EF-Tu.GTP.hisR-tRNA + 15 EF-Tu.GTP.ile1-tRNA + 10 EF-Tu.GTP.leu1-tRNA + EF-Tu.GTP.leu2-tRNA + 3 EF-Tu.GTP.leuU-tRNA + EF-Tu.GTP.leuW-tRNA + 5 EF-Tu.GTP.leuZ-tRNA + 11 EF-Tu.GTP.lys1-tRNA + 4 EF-Tu.GTP.met1-tRNA + 3 EF-Tu.GTP.phe1-tRNA + 4 EF-Tu.GTP.pro1-tRNA + EF-Tu.GTP.pro2-tRNA + 2 EF-Tu.GTP.proM-tRNA + 2 EF-Tu.GTP.ser3-tRNA + 2 EF-Tu.GTP.serT-tRNA + EF-Tu.GTP.serV-tRNA + EF-Tu.GTP.thr1-tRNA + EF-Tu.GTP.thr3-tRNA + EF-Tu.GTP.thrU-tRNA + 2 EF-Tu.GTP.tyr1-tRNA + 5 EF-Tu.GTP.val1-tRNA + 2 EF-Tu.GTP.val2-tRNA + 7 EF-Tu.GTP.val3-tRNA + 840 mg2 + rib_ini_b3287_1 -> rib_70_elo1_b3287_1_cplx. tl_elo_b3287_1_rib1, no gene assigned.
- 167 H2O + rib_70_elo1_b3287_1_cplx -> 167 EF-G.GDP + 167 EF-Tu.GDP + 8 ala1_tRNA + 3 ala2_tRNA + 11 arg1_tRNA + 3 argX_tRNA + 3 asn1_tRNA + 12 asp1_tRNA + 2 cysT_tRNA + fmet_tRNA + 4 gln1_tRNA + 5 gln2_tRNA + 20 glu1_tRNA + 8 gly1_tRNA + 334 H+ + 4 hisR_tRNA + 15 ile1_tRNA + 10 leu1_tRNA + leu2_tRNA + 3 leuU_tRNA + leuW_tRNA + 5 leuZ_tRNA + 11 lys1_tRNA + 4 met1_tRNA + 840 mg2 + 3 phe1_tRNA + 334 Phosphate + 4 pro1_tRNA + pro2_tRNA + 2 proM_tRNA + rib_70_elo2_b3287_1_cplx + 2 ser3_tRNA + 2 serT_tRNA + serV_tRNA + thr1_tRNA + thr3_tRNA + thrU_tRNA + 2 tyr1_tRNA + 5 val1_tRNA + 2 val2_tRNA + 7 val3_tRNA. tl_elo_b3287_1_rib2, no gene assigned.
- 672 EF-G.GTP + 36 EF-Tu.GTP.ala1-tRNA + 12 EF-Tu.GTP.ala2-tRNA + 44 EF-Tu.GTP.arg1-tRNA + 12 EF-Tu.GTP.argX-tRNA + 12 EF-Tu.GTP.asn1-tRNA + 48 EF-Tu.GTP.asp1-tRNA + 8 EF-Tu.GTP.cysT-tRNA + 16 EF-Tu.GTP.gln1-tRNA + 20 EF-Tu.GTP.gln2-tRNA + 80 EF-Tu.GTP.glu1-tRNA + 32 EF-Tu.GTP.gly1-tRNA + 16 EF-Tu.GTP.hisR-tRNA + 60 EF-Tu.GTP.ile1-tRNA + 40 EF-Tu.GTP.leu1-tRNA + 4 EF-Tu.GTP.leu2-tRNA + 12 EF-Tu.GTP.leuU-tRNA + 4 EF-Tu.GTP.leuW-tRNA + 20 EF-Tu.GTP.leuZ-tRNA + 44 EF-Tu.GTP.lys1-tRNA + 16 EF-Tu.GTP.met1-tRNA + 12 EF-Tu.GTP.phe1-tRNA + 16 EF-Tu.GTP.pro1-tRNA + 4 EF-Tu.GTP.pro2-tRNA + 8 EF-Tu.GTP.proM-tRNA + 8 EF-Tu.GTP.ser3-tRNA + 8 EF-Tu.GTP.serT-tRNA + 4 EF-Tu.GTP.serV-tRNA + 4 EF-Tu.GTP.thr1-tRNA + 4 EF-Tu.GTP.thr3-tRNA + 4 EF-Tu.GTP.thrU-tRNA + 8 EF-Tu.GTP.tyr1-tRNA + 20 EF-Tu.GTP.val1-tRNA + 8 EF-Tu.GTP.val2-tRNA + 28 EF-Tu.GTP.val3-tRNA + 3360 mg2 + rib_ini_b3287_4 -> rib_70_elo1_b3287_4_cplx. tl_elo_b3287_4_rib1, no gene assigned.
- 668 H2O + rib_70_elo1_b3287_4_cplx -> 668 EF-G.GDP + 668 EF-Tu.GDP + 32 ala1_tRNA + 12 ala2_tRNA + 44 arg1_tRNA + 12 argX_tRNA + 12 asn1_tRNA + 48 asp1_tRNA + 8 cysT_tRNA + 4 fmet_tRNA + 16 gln1_tRNA + 20 gln2_tRNA + 80 glu1_tRNA + 32 gly1_tRNA + 1336 H+ + 16 hisR_tRNA + 60 ile1_tRNA + 40 leu1_tRNA + 4 leu2_tRNA + 12 leuU_tRNA + 4 leuW_tRNA + 20 leuZ_tRNA + 44 lys1_tRNA + 16 met1_tRNA + 3360 mg2 + 12 phe1_tRNA + 1336 Phosphate + 16 pro1_tRNA + 4 pro2_tRNA + 8 proM_tRNA + rib_70_elo2_b3287_4_cplx + 8 ser3_tRNA + 8 serT_tRNA + 4 serV_tRNA + 4 thr1_tRNA + 4 thr3_tRNA + 4 thrU_tRNA + 8 tyr1_tRNA + 20 val1_tRNA + 8 val2_tRNA + 28 val3_tRNA. tl_elo_b3287_4_rib2, no gene assigned.
- 1512 EF-G.GTP + 81 EF-Tu.GTP.ala1-tRNA + 27 EF-Tu.GTP.ala2-tRNA + 99 EF-Tu.GTP.arg1-tRNA + 27 EF-Tu.GTP.argX-tRNA + 27 EF-Tu.GTP.asn1-tRNA + 108 EF-Tu.GTP.asp1-tRNA + 18 EF-Tu.GTP.cysT-tRNA + 36 EF-Tu.GTP.gln1-tRNA + 45 EF-Tu.GTP.gln2-tRNA + 180 EF-Tu.GTP.glu1-tRNA + 72 EF-Tu.GTP.gly1-tRNA + 36 EF-Tu.GTP.hisR-tRNA + 135 EF-Tu.GTP.ile1-tRNA + 90 EF-Tu.GTP.leu1-tRNA + 9 EF-Tu.GTP.leu2-tRNA + 27 EF-Tu.GTP.leuU-tRNA + 9 EF-Tu.GTP.leuW-tRNA + 45 EF-Tu.GTP.leuZ-tRNA + 99 EF-Tu.GTP.lys1-tRNA + 36 EF-Tu.GTP.met1-tRNA + 27 EF-Tu.GTP.phe1-tRNA + 36 EF-Tu.GTP.pro1-tRNA + 9 EF-Tu.GTP.pro2-tRNA + 18 EF-Tu.GTP.proM-tRNA + 18 EF-Tu.GTP.ser3-tRNA + 18 EF-Tu.GTP.serT-tRNA + 9 EF-Tu.GTP.serV-tRNA + 9 EF-Tu.GTP.thr1-tRNA + 9 EF-Tu.GTP.thr3-tRNA + 9 EF-Tu.GTP.thrU-tRNA + 18 EF-Tu.GTP.tyr1-tRNA + 45 EF-Tu.GTP.val1-tRNA + 18 EF-Tu.GTP.val2-tRNA + 63 EF-Tu.GTP.val3-tRNA + 7560 mg2 + rib_ini_b3287_9 -> rib_70_elo1_b3287_9_cplx. tl_elo_b3287_9_rib1, no gene assigned.
- 1503 H2O + rib_70_elo1_b3287_9_cplx -> 1503 EF-G.GDP + 1503 EF-Tu.GDP + 72 ala1_tRNA + 27 ala2_tRNA + 99 arg1_tRNA + 27 argX_tRNA + 27 asn1_tRNA + 108 asp1_tRNA + 18 cysT_tRNA + 9 fmet_tRNA + 36 gln1_tRNA + 45 gln2_tRNA + 180 glu1_tRNA + 72 gly1_tRNA + 3006 H+ + 36 hisR_tRNA + 135 ile1_tRNA + 90 leu1_tRNA + 9 leu2_tRNA + 27 leuU_tRNA + 9 leuW_tRNA + 45 leuZ_tRNA + 99 lys1_tRNA + 36 met1_tRNA + 7560 mg2 + 27 phe1_tRNA + 3006 Phosphate + 36 pro1_tRNA + 9 pro2_tRNA + 18 proM_tRNA + rib_70_elo2_b3287_9_cplx + 18 ser3_tRNA + 18 serT_tRNA + 9 serV_tRNA + 9 thr1_tRNA + 9 thr3_tRNA + 9 thrU_tRNA + 18 tyr1_tRNA + 45 val1_tRNA + 18 val2_tRNA + 63 val3_tRNA. tl_elo_b3287_9_rib2, no gene assigned.
- 5652 EF-G.GTP + 504 EF-Tu.GTP.ala1-tRNA + 72 EF-Tu.GTP.ala2-tRNA + 252 EF-Tu.GTP.arg1-tRNA + 18 EF-Tu.GTP.argX-tRNA + 162 EF-Tu.GTP.asn1-tRNA + 288 EF-Tu.GTP.asp1-tRNA + 54 EF-Tu.GTP.cysT-tRNA + 126 EF-Tu.GTP.gln1-tRNA + 180 EF-Tu.GTP.gln2-tRNA + 342 EF-Tu.GTP.glu1-tRNA + 378 EF-Tu.GTP.gly1-tRNA + 54 EF-Tu.GTP.glyT-tRNA + 18 EF-Tu.GTP.glyU-tRNA + 54 EF-Tu.GTP.hisR-tRNA + 270 EF-Tu.GTP.ile1-tRNA + 342 EF-Tu.GTP.leu1-tRNA + 54 EF-Tu.GTP.leu2-tRNA + 216 EF-Tu.GTP.leuU-tRNA + 36 EF-Tu.GTP.leuW-tRNA + 54 EF-Tu.GTP.leuZ-tRNA + 288 EF-Tu.GTP.lys1-tRNA + 144 EF-Tu.GTP.met1-tRNA + 108 EF-Tu.GTP.phe1-tRNA + 126 EF-Tu.GTP.pro1-tRNA + 54 EF-Tu.GTP.pro2-tRNA + 36 EF-Tu.GTP.proL-tRNA + 162 EF-Tu.GTP.proM-tRNA + 36 EF-Tu.GTP.ser1-tRNA + 54 EF-Tu.GTP.ser2-tRNA + 54 EF-Tu.GTP.ser3-tRNA + 90 EF-Tu.GTP.serT-tRNA + 90 EF-Tu.GTP.serV-tRNA + 108 EF-Tu.GTP.thr1-tRNA + 90 EF-Tu.GTP.thr2-tRNA + 90 EF-Tu.GTP.thr3-tRNA + 18 EF-Tu.GTP.thrU-tRNA + 126 EF-Tu.GTP.trpT-tRNA + 72 EF-Tu.GTP.tyr1-tRNA + 54 EF-Tu.GTP.val1-tRNA + 180 EF-Tu.GTP.val2-tRNA + 198 EF-Tu.GTP.val3-tRNA + 28260 mg2 + rib_ini_b3288_18 -> rib_70_elo1_b3288_18_cplx. tl_elo_b3288_18_rib1, no gene assigned.
- 5634 H2O + rib_70_elo1_b3288_18_cplx -> 5634 EF-G.GDP + 5634 EF-Tu.GDP + 504 ala1_tRNA + 72 ala2_tRNA + 252 arg1_tRNA + 18 argX_tRNA + 162 asn1_tRNA + 288 asp1_tRNA + 54 cysT_tRNA + 18 fmet_tRNA + 126 gln1_tRNA + 180 gln2_tRNA + 342 glu1_tRNA + 378 gly1_tRNA + 54 glyT_tRNA + 18 glyU_tRNA + 11268 H+ + 54 hisR_tRNA + 270 ile1_tRNA + 342 leu1_tRNA + 54 leu2_tRNA + 216 leuU_tRNA + 36 leuW_tRNA + 54 leuZ_tRNA + 288 lys1_tRNA + 144 met1_tRNA + 28260 mg2 + 108 phe1_tRNA + 11268 Phosphate + 126 pro1_tRNA + 54 pro2_tRNA + 36 proL_tRNA + 162 proM_tRNA + rib_70_elo2_b3288_18_cplx + 36 ser1_tRNA + 54 ser2_tRNA + 54 ser3_tRNA + 90 serT_tRNA + 90 serV_tRNA + 108 thr1_tRNA + 90 thr2_tRNA + 90 thr3_tRNA + 18 thrU_tRNA + 126 trpT_tRNA + 72 tyr1_tRNA + 54 val1_tRNA + 162 val2_tRNA + 198 val3_tRNA. tl_elo_b3288_18_rib2, no gene assigned.
- 314 EF-G.GTP + 28 EF-Tu.GTP.ala1-tRNA + 4 EF-Tu.GTP.ala2-tRNA + 14 EF-Tu.GTP.arg1-tRNA + EF-Tu.GTP.argX-tRNA + 9 EF-Tu.GTP.asn1-tRNA + 16 EF-Tu.GTP.asp1-tRNA + 3 EF-Tu.GTP.cysT-tRNA + 7 EF-Tu.GTP.gln1-tRNA + 10 EF-Tu.GTP.gln2-tRNA + 19 EF-Tu.GTP.glu1-tRNA + 21 EF-Tu.GTP.gly1-tRNA + 3 EF-Tu.GTP.glyT-tRNA + EF-Tu.GTP.glyU-tRNA + 3 EF-Tu.GTP.hisR-tRNA + 15 EF-Tu.GTP.ile1-tRNA + 19 EF-Tu.GTP.leu1-tRNA + 3 EF-Tu.GTP.leu2-tRNA + 12 EF-Tu.GTP.leuU-tRNA + 2 EF-Tu.GTP.leuW-tRNA + 3 EF-Tu.GTP.leuZ-tRNA + 16 EF-Tu.GTP.lys1-tRNA + 8 EF-Tu.GTP.met1-tRNA + 6 EF-Tu.GTP.phe1-tRNA + 7 EF-Tu.GTP.pro1-tRNA + 3 EF-Tu.GTP.pro2-tRNA + 2 EF-Tu.GTP.proL-tRNA + 9 EF-Tu.GTP.proM-tRNA + 2 EF-Tu.GTP.ser1-tRNA + 3 EF-Tu.GTP.ser2-tRNA + 3 EF-Tu.GTP.ser3-tRNA + 5 EF-Tu.GTP.serT-tRNA + 5 EF-Tu.GTP.serV-tRNA + 6 EF-Tu.GTP.thr1-tRNA + 5 EF-Tu.GTP.thr2-tRNA + 5 EF-Tu.GTP.thr3-tRNA + EF-Tu.GTP.thrU-tRNA + 7 EF-Tu.GTP.trpT-tRNA + 4 EF-Tu.GTP.tyr1-tRNA + 3 EF-Tu.GTP.val1-tRNA + 10 EF-Tu.GTP.val2-tRNA + 11 EF-Tu.GTP.val3-tRNA + 1570 mg2 + rib_ini_b3288_1 -> rib_70_elo1_b3288_1_cplx. tl_elo_b3288_1_rib1, no gene assigned.
- 313 H2O + rib_70_elo1_b3288_1_cplx -> 313 EF-G.GDP + 313 EF-Tu.GDP + 28 ala1_tRNA + 4 ala2_tRNA + 14 arg1_tRNA + argX_tRNA + 9 asn1_tRNA + 16 asp1_tRNA + 3 cysT_tRNA + fmet_tRNA + 7 gln1_tRNA + 10 gln2_tRNA + 19 glu1_tRNA + 21 gly1_tRNA + 3 glyT_tRNA + glyU_tRNA + 626 H+ + 3 hisR_tRNA + 15 ile1_tRNA + 19 leu1_tRNA + 3 leu2_tRNA + 12 leuU_tRNA + 2 leuW_tRNA + 3 leuZ_tRNA + 16 lys1_tRNA + 8 met1_tRNA + 1570 mg2 + 6 phe1_tRNA + 626 Phosphate + 7 pro1_tRNA + 3 pro2_tRNA + 2 proL_tRNA + 9 proM_tRNA + rib_70_elo2_b3288_1_cplx + 2 ser1_tRNA + 3 ser2_tRNA + 3 ser3_tRNA + 5 serT_tRNA + 5 serV_tRNA + 6 thr1_tRNA + 5 thr2_tRNA + 5 thr3_tRNA + thrU_tRNA + 7 trpT_tRNA + 4 tyr1_tRNA + 3 val1_tRNA + 9 val2_tRNA + 11 val3_tRNA. tl_elo_b3288_1_rib2, no gene assigned.
- 2826 EF-G.GTP + 252 EF-Tu.GTP.ala1-tRNA + 36 EF-Tu.GTP.ala2-tRNA + 126 EF-Tu.GTP.arg1-tRNA + 9 EF-Tu.GTP.argX-tRNA + 81 EF-Tu.GTP.asn1-tRNA + 144 EF-Tu.GTP.asp1-tRNA + 27 EF-Tu.GTP.cysT-tRNA + 63 EF-Tu.GTP.gln1-tRNA + 90 EF-Tu.GTP.gln2-tRNA + 171 EF-Tu.GTP.glu1-tRNA + 189 EF-Tu.GTP.gly1-tRNA + 27 EF-Tu.GTP.glyT-tRNA + 9 EF-Tu.GTP.glyU-tRNA + 27 EF-Tu.GTP.hisR-tRNA + 135 EF-Tu.GTP.ile1-tRNA + 171 EF-Tu.GTP.leu1-tRNA + 27 EF-Tu.GTP.leu2-tRNA + 108 EF-Tu.GTP.leuU-tRNA + 18 EF-Tu.GTP.leuW-tRNA + 27 EF-Tu.GTP.leuZ-tRNA + 144 EF-Tu.GTP.lys1-tRNA + 72 EF-Tu.GTP.met1-tRNA + 54 EF-Tu.GTP.phe1-tRNA + 63 EF-Tu.GTP.pro1-tRNA + 27 EF-Tu.GTP.pro2-tRNA + 18 EF-Tu.GTP.proL-tRNA + 81 EF-Tu.GTP.proM-tRNA + 18 EF-Tu.GTP.ser1-tRNA + 27 EF-Tu.GTP.ser2-tRNA + 27 EF-Tu.GTP.ser3-tRNA + 45 EF-Tu.GTP.serT-tRNA + 45 EF-Tu.GTP.serV-tRNA + 54 EF-Tu.GTP.thr1-tRNA + 45 EF-Tu.GTP.thr2-tRNA + 45 EF-Tu.GTP.thr3-tRNA + 9 EF-Tu.GTP.thrU-tRNA + 63 EF-Tu.GTP.trpT-tRNA + 36 EF-Tu.GTP.tyr1-tRNA + 27 EF-Tu.GTP.val1-tRNA + 90 EF-Tu.GTP.val2-tRNA + 99 EF-Tu.GTP.val3-tRNA + 14130 mg2 + rib_ini_b3288_9 -> rib_70_elo1_b3288_9_cplx. tl_elo_b3288_9_rib1, no gene assigned.
- 2817 H2O + rib_70_elo1_b3288_9_cplx -> 2817 EF-G.GDP + 2817 EF-Tu.GDP + 252 ala1_tRNA + 36 ala2_tRNA + 126 arg1_tRNA + 9 argX_tRNA + 81 asn1_tRNA + 144 asp1_tRNA + 27 cysT_tRNA + 9 fmet_tRNA + 63 gln1_tRNA + 90 gln2_tRNA + 171 glu1_tRNA + 189 gly1_tRNA + 27 glyT_tRNA + 9 glyU_tRNA + 5634 H+ + 27 hisR_tRNA + 135 ile1_tRNA + 171 leu1_tRNA + 27 leu2_tRNA + 108 leuU_tRNA + 18 leuW_tRNA + 27 leuZ_tRNA + 144 lys1_tRNA + 72 met1_tRNA + 14130 mg2 + 54 phe1_tRNA + 5634 Phosphate + 63 pro1_tRNA + 27 pro2_tRNA + 18 proL_tRNA + 81 proM_tRNA + rib_70_elo2_b3288_9_cplx + 18 ser1_tRNA + 27 ser2_tRNA + 27 ser3_tRNA + 45 serT_tRNA + 45 serV_tRNA + 54 thr1_tRNA + 45 thr2_tRNA + 45 thr3_tRNA + 9 thrU_tRNA + 63 trpT_tRNA + 36 tyr1_tRNA + 27 val1_tRNA + 81 val2_tRNA + 99 val3_tRNA. tl_elo_b3288_9_rib2, no gene assigned.
- 5136 EF-G.GTP + 324 EF-Tu.GTP.ala1-tRNA + 156 EF-Tu.GTP.ala2-tRNA + 300 EF-Tu.GTP.arg1-tRNA + 24 EF-Tu.GTP.argX-tRNA + 144 EF-Tu.GTP.asn1-tRNA + 276 EF-Tu.GTP.asp1-tRNA + 84 EF-Tu.GTP.cysT-tRNA + 180 EF-Tu.GTP.gln1-tRNA + 240 EF-Tu.GTP.gln2-tRNA + 324 EF-Tu.GTP.glu1-tRNA + 252 EF-Tu.GTP.gly1-tRNA + 48 EF-Tu.GTP.glyT-tRNA + 24 EF-Tu.GTP.glyU-tRNA + 132 EF-Tu.GTP.hisR-tRNA + 228 EF-Tu.GTP.ile1-tRNA + 12 EF-Tu.GTP.ile2-tRNA + 168 EF-Tu.GTP.leu1-tRNA + 96 EF-Tu.GTP.leu2-tRNA + 180 EF-Tu.GTP.leuU-tRNA + 36 EF-Tu.GTP.leuW-tRNA + 156 EF-Tu.GTP.leuZ-tRNA + 276 EF-Tu.GTP.lys1-tRNA + 96 EF-Tu.GTP.met1-tRNA + 108 EF-Tu.GTP.phe1-tRNA + 108 EF-Tu.GTP.pro1-tRNA + 108 EF-Tu.GTP.pro2-tRNA + 12 EF-Tu.GTP.proL-tRNA + 96 EF-Tu.GTP.proM-tRNA + 48 EF-Tu.GTP.ser1-tRNA + 36 EF-Tu.GTP.ser2-tRNA + 24 EF-Tu.GTP.ser3-tRNA + 36 EF-Tu.GTP.serT-tRNA + 60 EF-Tu.GTP.serV-tRNA + 120 EF-Tu.GTP.thr1-tRNA + 12 EF-Tu.GTP.thr2-tRNA + 48 EF-Tu.GTP.thr3-tRNA + 48 EF-Tu.GTP.thrU-tRNA + 120 EF-Tu.GTP.trpT-tRNA + 120 EF-Tu.GTP.tyr1-tRNA + 96 EF-Tu.GTP.val1-tRNA + 48 EF-Tu.GTP.val2-tRNA + 132 EF-Tu.GTP.val3-tRNA + 25680 mg2 + rib_ini_b3289_12 -> rib_70_elo1_b3289_12_cplx. tl_elo_b3289_12_rib1, no gene assigned.
- 5124 H2O + rib_70_elo1_b3289_12_cplx -> 5124 EF-G.GDP + 5124 EF-Tu.GDP + 324 ala1_tRNA + 156 ala2_tRNA + 300 arg1_tRNA + 24 argX_tRNA + 144 asn1_tRNA + 276 asp1_tRNA + 84 cysT_tRNA + 12 fmet_tRNA + 180 gln1_tRNA + 240 gln2_tRNA + 324 glu1_tRNA + 252 gly1_tRNA + 48 glyT_tRNA + 24 glyU_tRNA + 10248 H+ + 132 hisR_tRNA + 228 ile1_tRNA + 12 ile2_tRNA + 168 leu1_tRNA + 96 leu2_tRNA + 180 leuU_tRNA + 36 leuW_tRNA + 156 leuZ_tRNA + 264 lys1_tRNA + 96 met1_tRNA + 25680 mg2 + 108 phe1_tRNA + 10248 Phosphate + 108 pro1_tRNA + 108 pro2_tRNA + 12 proL_tRNA + 96 proM_tRNA + rib_70_elo2_b3289_12_cplx + 48 ser1_tRNA + 36 ser2_tRNA + 24 ser3_tRNA + 36 serT_tRNA + 60 serV_tRNA + 120 thr1_tRNA + 12 thr2_tRNA + 48 thr3_tRNA + 48 thrU_tRNA + 120 trpT_tRNA + 120 tyr1_tRNA + 96 val1_tRNA + 48 val2_tRNA + 132 val3_tRNA. tl_elo_b3289_12_rib2, no gene assigned.
- 428 EF-G.GTP + 27 EF-Tu.GTP.ala1-tRNA + 13 EF-Tu.GTP.ala2-tRNA + 25 EF-Tu.GTP.arg1-tRNA + 2 EF-Tu.GTP.argX-tRNA + 12 EF-Tu.GTP.asn1-tRNA + 23 EF-Tu.GTP.asp1-tRNA + 7 EF-Tu.GTP.cysT-tRNA + 15 EF-Tu.GTP.gln1-tRNA + 20 EF-Tu.GTP.gln2-tRNA + 27 EF-Tu.GTP.glu1-tRNA + 21 EF-Tu.GTP.gly1-tRNA + 4 EF-Tu.GTP.glyT-tRNA + 2 EF-Tu.GTP.glyU-tRNA + 11 EF-Tu.GTP.hisR-tRNA + 19 EF-Tu.GTP.ile1-tRNA + EF-Tu.GTP.ile2-tRNA + 14 EF-Tu.GTP.leu1-tRNA + 8 EF-Tu.GTP.leu2-tRNA + 15 EF-Tu.GTP.leuU-tRNA + 3 EF-Tu.GTP.leuW-tRNA + 13 EF-Tu.GTP.leuZ-tRNA + 23 EF-Tu.GTP.lys1-tRNA + 8 EF-Tu.GTP.met1-tRNA + 9 EF-Tu.GTP.phe1-tRNA + 9 EF-Tu.GTP.pro1-tRNA + 9 EF-Tu.GTP.pro2-tRNA + EF-Tu.GTP.proL-tRNA + 8 EF-Tu.GTP.proM-tRNA + 4 EF-Tu.GTP.ser1-tRNA + 3 EF-Tu.GTP.ser2-tRNA + 2 EF-Tu.GTP.ser3-tRNA + 3 EF-Tu.GTP.serT-tRNA + 5 EF-Tu.GTP.serV-tRNA + 10 EF-Tu.GTP.thr1-tRNA + EF-Tu.GTP.thr2-tRNA + 4 EF-Tu.GTP.thr3-tRNA + 4 EF-Tu.GTP.thrU-tRNA + 10 EF-Tu.GTP.trpT-tRNA + 10 EF-Tu.GTP.tyr1-tRNA + 8 EF-Tu.GTP.val1-tRNA + 4 EF-Tu.GTP.val2-tRNA + 11 EF-Tu.GTP.val3-tRNA + 2140 mg2 + rib_ini_b3289_1 -> rib_70_elo1_b3289_1_cplx. tl_elo_b3289_1_rib1, no gene assigned.
- 427 H2O + rib_70_elo1_b3289_1_cplx -> 427 EF-G.GDP + 427 EF-Tu.GDP + 27 ala1_tRNA + 13 ala2_tRNA + 25 arg1_tRNA + 2 argX_tRNA + 12 asn1_tRNA + 23 asp1_tRNA + 7 cysT_tRNA + fmet_tRNA + 15 gln1_tRNA + 20 gln2_tRNA + 27 glu1_tRNA + 21 gly1_tRNA + 4 glyT_tRNA + 2 glyU_tRNA + 854 H+ + 11 hisR_tRNA + 19 ile1_tRNA + ile2_tRNA + 14 leu1_tRNA + 8 leu2_tRNA + 15 leuU_tRNA + 3 leuW_tRNA + 13 leuZ_tRNA + 22 lys1_tRNA + 8 met1_tRNA + 2140 mg2 + 9 phe1_tRNA + 854 Phosphate + 9 pro1_tRNA + 9 pro2_tRNA + proL_tRNA + 8 proM_tRNA + rib_70_elo2_b3289_1_cplx + 4 ser1_tRNA + 3 ser2_tRNA + 2 ser3_tRNA + 3 serT_tRNA + 5 serV_tRNA + 10 thr1_tRNA + thr2_tRNA + 4 thr3_tRNA + 4 thrU_tRNA + 10 trpT_tRNA + 10 tyr1_tRNA + 8 val1_tRNA + 4 val2_tRNA + 11 val3_tRNA. tl_elo_b3289_1_rib2, no gene assigned.
- 10700 EF-G.GTP + 675 EF-Tu.GTP.ala1-tRNA + 325 EF-Tu.GTP.ala2-tRNA + 625 EF-Tu.GTP.arg1-tRNA + 50 EF-Tu.GTP.argX-tRNA + 300 EF-Tu.GTP.asn1-tRNA + 575 EF-Tu.GTP.asp1-tRNA + 175 EF-Tu.GTP.cysT-tRNA + 375 EF-Tu.GTP.gln1-tRNA + 500 EF-Tu.GTP.gln2-tRNA + 675 EF-Tu.GTP.glu1-tRNA + 525 EF-Tu.GTP.gly1-tRNA + 100 EF-Tu.GTP.glyT-tRNA + 50 EF-Tu.GTP.glyU-tRNA + 275 EF-Tu.GTP.hisR-tRNA + 475 EF-Tu.GTP.ile1-tRNA + 25 EF-Tu.GTP.ile2-tRNA + 350 EF-Tu.GTP.leu1-tRNA + 200 EF-Tu.GTP.leu2-tRNA + 375 EF-Tu.GTP.leuU-tRNA + 75 EF-Tu.GTP.leuW-tRNA + 325 EF-Tu.GTP.leuZ-tRNA + 575 EF-Tu.GTP.lys1-tRNA + 200 EF-Tu.GTP.met1-tRNA + 225 EF-Tu.GTP.phe1-tRNA + 225 EF-Tu.GTP.pro1-tRNA + 225 EF-Tu.GTP.pro2-tRNA + 25 EF-Tu.GTP.proL-tRNA + 200 EF-Tu.GTP.proM-tRNA + 100 EF-Tu.GTP.ser1-tRNA + 75 EF-Tu.GTP.ser2-tRNA + 50 EF-Tu.GTP.ser3-tRNA + 75 EF-Tu.GTP.serT-tRNA + 125 EF-Tu.GTP.serV-tRNA + 250 EF-Tu.GTP.thr1-tRNA + 25 EF-Tu.GTP.thr2-tRNA + 100 EF-Tu.GTP.thr3-tRNA + 100 EF-Tu.GTP.thrU-tRNA + 250 EF-Tu.GTP.trpT-tRNA + 250 EF-Tu.GTP.tyr1-tRNA + 200 EF-Tu.GTP.val1-tRNA + 100 EF-Tu.GTP.val2-tRNA + 275 EF-Tu.GTP.val3-tRNA + 53500 mg2 + rib_ini_b3289_25 -> rib_70_elo1_b3289_25_cplx. tl_elo_b3289_25_rib1, no gene assigned.
- 10675 H2O + rib_70_elo1_b3289_25_cplx -> 10675 EF-G.GDP + 10675 EF-Tu.GDP + 675 ala1_tRNA + 325 ala2_tRNA + 625 arg1_tRNA + 50 argX_tRNA + 300 asn1_tRNA + 575 asp1_tRNA + 175 cysT_tRNA + 25 fmet_tRNA + 375 gln1_tRNA + 500 gln2_tRNA + 675 glu1_tRNA + 525 gly1_tRNA + 100 glyT_tRNA + 50 glyU_tRNA + 21350 H+ + 275 hisR_tRNA + 475 ile1_tRNA + 25 ile2_tRNA + 350 leu1_tRNA + 200 leu2_tRNA + 375 leuU_tRNA + 75 leuW_tRNA + 325 leuZ_tRNA + 550 lys1_tRNA + 200 met1_tRNA + 53500 mg2 + 225 phe1_tRNA + 21350 Phosphate + 225 pro1_tRNA + 225 pro2_tRNA + 25 proL_tRNA + 200 proM_tRNA + rib_70_elo2_b3289_25_cplx + 100 ser1_tRNA + 75 ser2_tRNA + 50 ser3_tRNA + 75 serT_tRNA + 125 serV_tRNA + 250 thr1_tRNA + 25 thr2_tRNA + 100 thr3_tRNA + 100 thrU_tRNA + 250 trpT_tRNA + 250 tyr1_tRNA + 200 val1_tRNA + 100 val2_tRNA + 275 val3_tRNA. tl_elo_b3289_25_rib2, no gene assigned.